One subsystem of GCA_014931415.1 (dienerlab/2026_strain_course), a genome-scale metabolic model of an organism or community that the file does not name: 6 reactions and 2 genes.

1. alanine racemase, EC 5.1.1.10, 5.1.1.1
   L-Alanine ⇌ D-Alanine  (cytosol)
   Genes: CP063121_1_1172 or CP063121_1_1561

2. glutamine racemase, EC 5.1.1.10, 5.1.1.1
   L-Glutamine ⇌ D-Glutamine  (cytosol)
   Genes: CP063121_1_1172 or CP063121_1_1561

3. serine racemase, EC 5.1.1.10, 5.1.1.1
   L-Serine ⇌ D-Serine  (cytosol)
   Genes: CP063121_1_1172 or CP063121_1_1561

4. ornithine racemase, EC 5.1.1.10, 5.1.1.1
   Ornithine ⇌ D-Ornithine  (cytosol)
   Genes: CP063121_1_1172 or CP063121_1_1561

5. 2-Amino-3-mercaptopropionic acid racemase, EC 5.1.1.10, 5.1.1.1
   L-Cysteine ⇌ D-Cysteine  (cytosol)
   Genes: CP063121_1_1172 or CP063121_1_1561

6. amino-acid racemase, EC 5.1.1.10, 5.1.1.1
   L-Amino acid ⇌ D-Amino acid  (cytosol)
   Genes: CP063121_1_1172 or CP063121_1_1561

Subsystem: ansatrienin biosynthesis